Organism: Saccharomyces cerevisiae S288C
Source: YMDB

Reactions of these enzymes among the pathway's metabolites
1. PA(14:1(11Z)/18:1(11Z)) + Hydrogen Ion + Cytidine triphosphate => Pyrophosphate + CDP-DG(14:1(11Z)/18:1(11Z)); enzyme: Phosphatidate cytidylyltransferase (CDS1), Phosphatidate cytidylyltransferase, mitochondrial (TAM41)
2. CDP-DG(14:1(11Z)/18:1(11Z)) + Glycerol 3-phosphate => PGP(14:1(11Z)/18:1(11Z)) + Hydrogen Ion + Cytidine monophosphate; enzyme: CDP-diacylglycerol--glycerol-3-phosphate 3-phosphatidyltransferase (PGS1)
3. PGP(14:1(11Z)/18:1(11Z)) + Water => Phosphate + PG(14:1(11Z)/18:1(11Z)); enzyme: Phosphatidylglycerophosphatase GEP4, mitochondrial (GEP4)
4. PG(14:1(11Z)/18:1(11Z)) + CDP-DG(20:1(13Z)/20:1(11Z)) => Cytidine monophosphate + Hydrogen Ion + CL(14:1(11Z)/18:1(11Z)/20:1(13Z)/20:1(11Z)); enzyme: Cardiolipin synthase (CRD1)
5. CL(14:1(11Z)/18:1(11Z)/20:1(13Z)/20:1(11Z)) => 1-MLCL(0:0/16:0/16:0/16:0); enzyme: Cld1p (N1P9W4)
6. 2-MLCL(16:0/16:0/16:0/0:0) => CL(14:1(11Z)/18:1(11Z)/20:1(13Z)/20:1(11Z)); enzyme: Taz1p (N1NWI7)

Proteins
Probable 1-acyl-sn-glycerol-3-phosphate acyltransferase (SLC1, YDL052C, P33333); Glycerol-3-phosphate O-acyltransferase 1 (GPT1, YBL011W, P32784); Glycerol-3-phosphate O-acyltransferase 2 (GPT2, YKR067W, P36148); Lysophospholipid acyltransferase (ALE1, YOR175C, Q08548); CDP-diacylglycerol--glycerol-3-phosphate 3-phosphatidyltransferase (PGS1, YCL004W, P25578); Phosphatidate cytidylyltransferase (CDS1, YBR029C, P38221); Cardiolipin synthase (CRD1, YDL142C, Q07560); Lipase 5 (TGL5, YOR081C, Q12043); Lipase 4 (TGL4, YKR089C, P36165); Phosphatidylglycerophosphatase GEP4, mitochondrial (GEP4, YHR100C, P38812); Taz1p (N1NWI7); Cld1p (N1P9W4); Mitochondrial distribution and morphology protein 35 (MDM35, YKL053C-A, O60200); Mitochondrial distribution and morphology protein 10 (MDM10, YAL010C, P18409); Maintenance of mitochondrial morphology protein 1 (MMM1, YLL006W, P41800); Mitochondrial distribution and morphology protein 34 (MDM34, YGL219C, P53083); Phosphatidate cytidylyltransferase, mitochondrial (TAM41, YGR046W, P53230); Protein UPS1, mitochondrial (UPS1, YLR193C, Q05776); Lysophosphatidic acid:oleoyl-CoA acyltransferase 1 (LOA1, YPR139C, Q06508); Mitochondrial distribution and morphology protein 12 (MDM12, YOL009C, Q92328)

Metabolites
Coenzyme A; Glycerol 3-phosphate; Pyrophosphate; LPA(16:0/0:0); Cytidine triphosphate; Palmityl-CoA; Dihydroxyacetone phosphate; Cytidine monophosphate; NADPH; NADP; hexadec-2-enoyl-CoA; palmitoyl-CoA; hydron; water; phosphate; PA(16:0/16:1(9Z)); CL(14:1(11Z)/18:1(11Z)/20:1(13Z)/20:1(11Z)); 1-MLCL(0:0/16:0/16:0/16:0); 2-MLCL(16:0/16:0/16:0/0:0); CDP-DG(14:1(11Z)/18:1(11Z)); CDP-DG(20:1(13Z)/20:1(11Z)); PA(14:1(11Z)/18:1(11Z)); PGP(14:1(11Z)/18:1(11Z)); PG(14:1(11Z)/18:1(11Z)); Glycerone phosphate

Pathway: Cardiolipin Biosynthesis CL(14:1(11Z)/18:1(11Z)/20:1(13Z)/20:1(11Z)) (PW010294)